' in Pseudomonas aeruginosa PAO1
Subsystem of Metabolic_model_2008_MOPS_acetate_lb1000_GPR (medeirosfilho1/Integration-paeruginosa), a genome-scale metabolic model of Pseudomonas aeruginosa PAO1. It holds 1 reaction.
The model file names no subsystems; reactions are grouped by the subsystem or pathway that their identifiers have in BiGG, VMH, KEGG or MetaCyc, so a group may be only a fragment of its pathway.

Boundary reactions, cytosol, closed by default: Nicotinamide adenine dinucleotide - reduced.